Microbial metabolism in diverse environments - Klebsiella pneumoniae subsp. pneumoniae NTUH-K2044 (serotype K1) (part 1 of 3)
KEGG pathway kpu01120
Organism: Klebsiella pneumoniae subsp. pneumoniae NTUH-K2044 (serotype K1) (Prokaryotes > Bacteria > Enterobacteria > Klebsiella)
The steps and any description are KEGG's general ones. This genome's genes are matched to them by orthology.
Class: Pathway map

## Pentose phosphate pathway (Pentose phosphate cycle) (module M00004, complete in this genome)
(1) beta-D-Glucose 6-phosphate <=> D-Glucono-1,5-lactone 6-phosphate. beta-D-Glucose 6-phosphate + NADP+ <=> D-Glucono-1,5-lactone 6-phosphate + NADPH + H+ (R02736, EC 1.1.1.363, 1.1.1.49). Catalysed by glucose-6-phosphate 1-dehydrogenase: zwf (KP1_3496). Alternatively: beta-D-Glucose 6-phosphate + NAD+ <=> D-Glucono-1,5-lactone 6-phosphate + NADH + H+ (R10907, EC 1.1.1.363). Catalysed by glucose-6-phosphate 1-dehydrogenase: zwf.
(2) D-Glucono-1,5-lactone 6-phosphate <=> 6-Phospho-D-gluconate. D-Glucono-1,5-lactone 6-phosphate + H2O <=> 6-Phospho-D-gluconate (R02035, EC 3.1.1.31). Catalysed by 6-phosphogluconolactonase: ybhE (KP1_0518), ybhE (KP1_1725).
(3) 6-Phospho-D-gluconate <=> D-Ribulose 5-phosphate. 6-Phospho-D-gluconate + NADP+ <=> D-Ribulose 5-phosphate + CO2 + NADPH + H+ (R01528, EC 1.1.1.44). Catalysed by 6-phosphogluconate dehydrogenase: gnd (KP1_3704). Alternatively: 6-Phospho-D-gluconate + NAD+ <=> D-Ribulose 5-phosphate + CO2 + NADH + H+ (R10221, EC 1.1.1.343). Catalysed by 6-phosphogluconate dehydrogenase: gnd.
(4) D-Ribulose 5-phosphate <=> D-Xylulose 5-phosphate (R01529, EC 5.1.3.1). Catalysed by ribulose-phosphate 3-epimerase: rpe (KP1_5087).
(5) From the product of step 3: D-Ribulose 5-phosphate <=> D-Ribose 5-phosphate. D-Ribose 5-phosphate <=> D-Ribulose 5-phosphate (R01056, EC 5.3.1.6). Catalysed by ribose 5-phosphate isomerase A: rpiA (KP1_4637); ribose 5-phosphate isomerase B: KP1_2121.
(6) D-Ribose 5-phosphate + D-Xylulose 5-phosphate <=> Sedoheptulose 7-phosphate + D-Glyceraldehyde 3-phosphate. Sedoheptulose 7-phosphate + D-Glyceraldehyde 3-phosphate <=> D-Ribose 5-phosphate + D-Xylulose 5-phosphate (R01641, EC 2.2.1.1). Catalysed by transketolase: KP1_1544, KP1_1545, KP1_1783, KP1_1784, tktA (KP1_2123), tktB (KP1_4050), tktA (KP1_4645).
(7) Sedoheptulose 7-phosphate + D-Glyceraldehyde 3-phosphate <=> D-Erythrose 4-phosphate + D-Fructose 6-phosphate (R08575, EC 2.2.1.2). Catalysed by transaldolase: talB (KP1_0827), talA (KP1_2122), talA (KP1_4049).
(8) D-Erythrose 4-phosphate + D-Xylulose 5-phosphate <=> D-Fructose 6-phosphate + D-Glyceraldehyde 3-phosphate. D-Fructose 6-phosphate + D-Glyceraldehyde 3-phosphate <=> D-Erythrose 4-phosphate + D-Xylulose 5-phosphate (R01067, EC 2.2.1.1). Catalysed by transketolase: KP1_1544, KP1_1545, KP1_1783, KP1_1784, tktA, tktB.
(9) D-Fructose 6-phosphate <=> alpha-D-Glucose 6-phosphate. alpha-D-Glucose 6-phosphate <=> D-Fructose 6-phosphate (R13199, EC 5.3.1.9). Catalysed by glucose-6-phosphate isomerase: pgi (KP1_0264).
(10) alpha-D-Glucose 6-phosphate <=> beta-D-Glucose 6-phosphate (R02739, EC 5.1.3.15, 5.3.1.9). Catalysed by glucose-6-phosphate 1-epimerase: KP1_2220; glucose-6-phosphate isomerase: pgi.

## Phenylacetate degradation, phenylaxetate => acetyl-CoA/succinyl-CoA (module M00878, complete in this genome)
(1) Phenylacetic acid <=> Phenylacetyl-CoA. ATP + Phenylacetic acid + CoA <=> AMP + Diphosphate + Phenylacetyl-CoA (R02539, EC 6.2.1.30). Catalysed by phenylacetate-CoA ligase: paaK (KP1_2482).
(2) Phenylacetyl-CoA <=> 2-(1,2-Epoxy-1,2-dihydrophenyl)acetyl-CoA. Phenylacetyl-CoA + Oxygen + NADPH + H+ <=> 2-(1,2-Epoxy-1,2-dihydrophenyl)acetyl-CoA + H2O + NADP+ (R09838, EC 1.14.13.149). Catalysed by ring-1,2-phenylacetyl-CoA epoxidase subunit PaaA: paaA (KP1_2472); ring-1,2-phenylacetyl-CoA epoxidase subunit PaaB: paaB (KP1_2473); ring-1,2-phenylacetyl-CoA epoxidase subunit PaaC: paaC (KP1_2474); ring-1,2-phenylacetyl-CoA epoxidase subunit PaaD: paaD (KP1_2475); ring-1,2-phenylacetyl-CoA epoxidase subunit PaaE: paaE (KP1_2476).
(3) 2-(1,2-Epoxy-1,2-dihydrophenyl)acetyl-CoA <=> 2-Oxepin-2(3H)-ylideneacetyl-CoA (R09837, EC 5.3.3.18). Catalysed by 2-(1,2-epoxy-1,2-dihydrophenyl)acetyl-CoA isomerase: paaG (KP1_2478).
(4) 2-Oxepin-2(3H)-ylideneacetyl-CoA <=> 3-Oxo-5,6-dehydrosuberyl-CoA semialdehyde. 2-Oxepin-2(3H)-ylideneacetyl-CoA + H2O <=> 3-Oxo-5,6-dehydrosuberyl-CoA semialdehyde (R09836, EC 3.3.2.12). Catalysed by oxepin-CoA hydrolase / 3-oxo-5,6-dehydrosuberyl-CoA semialdehyde dehydrogenase: paaZ (KP1_2470).
(5) 3-Oxo-5,6-dehydrosuberyl-CoA semialdehyde <=> 3-Oxo-5,6-dehydrosuberyl-CoA. 3-Oxo-5,6-dehydrosuberyl-CoA semialdehyde + NADP+ + H2O <=> 3-Oxo-5,6-dehydrosuberyl-CoA + NADPH + H+ (R09820, EC 1.2.1.91). Catalysed by oxepin-CoA hydrolase / 3-oxo-5,6-dehydrosuberyl-CoA semialdehyde dehydrogenase: paaZ.
(6) 3-Oxo-5,6-dehydrosuberyl-CoA <=> 5-Carboxy-2-pentenoyl-CoA. 3-Oxo-5,6-dehydrosuberyl-CoA + CoA <=> 5-Carboxy-2-pentenoyl-CoA + Acetyl-CoA (R09839, EC 2.3.1.223). Catalysed by 3-oxo-5,6-didehydrosuberyl-CoA/3-oxoadipyl-CoA thiolase: paaJ (KP1_2481); 2-(1,2-epoxy-1,2-dihydrophenyl)acetyl-CoA isomerase: paaG.
(7) 5-Carboxy-2-pentenoyl-CoA <=> (3S)-3-Hydroxyadipyl-CoA. 5-Carboxy-2-pentenoyl-CoA + H2O <=> (3S)-3-Hydroxyadipyl-CoA (R06942, EC 4.2.1.17). Catalysed by enoyl-CoA hydratase: paaF (KP1_2477); 3-hydroxyacyl-CoA dehydrogenase / enoyl-CoA hydratase / 3-hydroxybutyryl-CoA epimerase: yfcX (KP1_3973); 3-hydroxyacyl-CoA dehydrogenase / enoyl-CoA hydratase / 3-hydroxybutyryl-CoA epimerase / enoyl-CoA isomerase: fadB (KP1_0203).
(8) (3S)-3-Hydroxyadipyl-CoA <=> 3-Oxoadipyl-CoA. (3S)-3-Hydroxyadipyl-CoA + NAD+ <=> 3-Oxoadipyl-CoA + NADH + H+ (R06941, EC 1.1.1.157, 1.1.1.35). Catalysed by 3-hydroxybutyryl-CoA dehydrogenase: paaH (KP1_2479), KP1_3132; 3-hydroxyacyl-CoA dehydrogenase / enoyl-CoA hydratase / 3-hydroxybutyryl-CoA epimerase: yfcX; 3-hydroxyacyl-CoA dehydrogenase / enoyl-CoA hydratase / 3-hydroxybutyryl-CoA epimerase / enoyl-CoA isomerase: fadB.
(9) 3-Oxoadipyl-CoA <=> Succinyl-CoA. Succinyl-CoA + Acetyl-CoA <=> CoA + 3-Oxoadipyl-CoA (R00829, EC 2.3.1.16, 2.3.1.174). Catalysed by acetyl-CoA acyltransferase: fadA (KP1_0202), yfcY (KP1_3974); 3-oxo-5,6-didehydrosuberyl-CoA/3-oxoadipyl-CoA thiolase: paaJ; 3-oxoadipyl-CoA thiolase: KP1_2557.

## Benzoate degradation, benzoate => catechol / methylbenzoate => methylcatechol (module M00551, complete in this genome)
(1) Benzoate <=> (1R,6S)-1,6-Dihydroxycyclohexa-2,4-diene-1-carboxylate. Benzoate + NADH + H+ + Oxygen <=> (1R,6S)-1,6-Dihydroxycyclohexa-2,4-diene-1-carboxylate + NAD+ (R05621, EC 1.14.12.10). Catalysed by benzoate/toluate 1,2-dioxygenase subunit alpha: hcaE (KP1_2937); benzoate/toluate 1,2-dioxygenase subunit beta: hcaF (KP1_2936); benzoate/toluate 1,2-dioxygenase reductase component: KP1_2935.
(2) (1R,6S)-1,6-Dihydroxycyclohexa-2,4-diene-1-carboxylate <=> Catechol. (1R,6S)-1,6-Dihydroxycyclohexa-2,4-diene-1-carboxylate + NAD+ <=> Catechol + NADH + CO2 + H+ (R00813, EC 1.3.1.25). Catalysed by dihydroxycyclohexadiene carboxylate dehydrogenase: KP1_2934.
(3) New starting compound: Toluate <=> cis-1,2-Dihydroxy-4-methylcyclohexa-3,5-diene-1-carboxylate. Toluate + Oxygen + NADH + H+ <=> cis-1,2-Dihydroxy-4-methylcyclohexa-3,5-diene-1-carboxylate + NAD+ (R05290, EC 1.14.12.-). Catalysed by benzoate/toluate 1,2-dioxygenase subunit alpha: hcaE; benzoate/toluate 1,2-dioxygenase subunit beta: hcaF; benzoate/toluate 1,2-dioxygenase reductase component: KP1_2935.
(4) cis-1,2-Dihydroxy-4-methylcyclohexa-3,5-diene-1-carboxylate <=> 4-Methylcatechol. cis-1,2-Dihydroxy-4-methylcyclohexa-3,5-diene-1-carboxylate + NAD+ <=> 4-Methylcatechol + CO2 + NADH + H+ (R05292, EC 1.3.1.67). Catalysed by dihydroxycyclohexadiene carboxylate dehydrogenase: KP1_2934.
(5) New starting compound: o-Toluate <=> 1,2-Dihydroxy-6-methylcyclohexa-3,5-dienecarboxylate. o-Toluate + Oxygen + NADH + H+ <=> 1,2-Dihydroxy-6-methylcyclohexa-3,5-dienecarboxylate + NAD+ (R05428, EC 1.14.12.-). Catalysed by benzoate/toluate 1,2-dioxygenase subunit alpha: hcaE; benzoate/toluate 1,2-dioxygenase subunit beta: hcaF; benzoate/toluate 1,2-dioxygenase reductase component: KP1_2935.
(6) 1,2-Dihydroxy-6-methylcyclohexa-3,5-dienecarboxylate <=> 2,3-Dihydroxytoluene. 1,2-Dihydroxy-6-methylcyclohexa-3,5-dienecarboxylate + NAD+ <=> 2,3-Dihydroxytoluene + NADH + CO2 + H+ (R05314, EC 1.3.1.68). Catalysed by dihydroxycyclohexadiene carboxylate dehydrogenase: KP1_2934.
(7) New starting compound: m-Methylbenzoate <=> 1,6-Dihydroxy-5-methylcyclohexa-2,4-dienecarboxylate. m-Methylbenzoate + NADH + Oxygen + H+ <=> 1,6-Dihydroxy-5-methylcyclohexa-2,4-dienecarboxylate + NAD+ (R05665, EC 1.14.12.-). Catalysed by benzoate/toluate 1,2-dioxygenase subunit alpha: hcaE; benzoate/toluate 1,2-dioxygenase subunit beta: hcaF; benzoate/toluate 1,2-dioxygenase reductase component: KP1_2935.
(8) 1,6-Dihydroxy-5-methylcyclohexa-2,4-dienecarboxylate <=> 2,3-Dihydroxytoluene. 1,6-Dihydroxy-5-methylcyclohexa-2,4-dienecarboxylate + NAD+ <=> 2,3-Dihydroxytoluene + CO2 + NADH + H+ (R05309, EC 1.3.1.-). Catalysed by dihydroxycyclohexadiene carboxylate dehydrogenase: KP1_2934.

## Lysine degradation, bacteria, L-lysine => succinate (module M00956, complete in this genome)
(1) L-Lysine <=> Cadaverine. L-Lysine <=> Cadaverine + CO2 (R00462, EC 4.1.1.18). Catalysed by lysine decarboxylase: ldcC (KP1_1043), cadA (KP1_1410).
(2) Cadaverine <=> 5-Aminopentanal. Cadaverine + 2-Oxoglutarate <=> 5-Aminopentanal + L-Glutamate (R12214, EC 2.6.1.82). Catalysed by putrescine aminotransferase: ygjG (KP1_4798).
(3) 5-Aminopentanal <=> 5-Aminopentanoate. 5-Aminopentanal + NAD+ + H2O <=> 5-Aminopentanoate + NADH + H+ (R12215, EC 1.2.1.19). Catalysed by aminobutyraldehyde dehydrogenase: ydcW (KP1_2989).
(4) 5-Aminopentanoate <=> 5-Oxopentanoate. 5-Aminopentanoate + 2-Oxoglutarate <=> 5-Oxopentanoate + L-Glutamate (R02274, EC 2.6.1.48). Catalysed by 4-aminobutyrate aminotransferase / (S)-3-amino-2-methylpropionate transaminase / 5-aminovalerate transaminase: gabT (KP1_1101).
(5) 5-Oxopentanoate <=> Glutarate. 5-Oxopentanoate + NAD+ + H2O <=> Glutarate + NADH + H+ (R02401, EC 1.2.1.20). Catalysed by succinate-semialdehyde dehydrogenase / glutarate-semialdehyde dehydrogenase: KP1_0725, gabD (KP1_1102), KP1_1995.
(6) Glutarate + 2-Oxoglutarate <=> (S)-2-Hydroxyglutarate + Succinate. Glutarate + 2-Oxoglutarate + Oxygen <=> (S)-2-Hydroxyglutarate + Succinate + CO2 (R12216, EC 1.14.11.64). Catalysed by glutarate dioxygenase: KP1_1104.
(7) (S)-2-Hydroxyglutarate <=> 2-Oxoglutarate. (S)-2-Hydroxyglutarate + Quinone <=> 2-Oxoglutarate + Hydroquinone (R12217, EC 1.1.5.13). Catalysed by (S)-2-hydroxyglutarate dehydrogenase: KP1_1103.

## Trans-cinnamate degradation, trans-cinnamate => acetyl-CoA (module M00545, complete in this genome)
(1) trans-Cinnamate <=> cis-3-(3-Carboxyethenyl)-3,5-cyclohexadiene-1,2-diol. Reaction R06783. No gene is listed for this step.
(2) cis-3-(3-Carboxyethenyl)-3,5-cyclohexadiene-1,2-diol <=> trans-2,3-Dihydroxycinnamate. Reaction R06785. No gene is listed for this step.
(3) From the substrate of step 1: trans-Cinnamate => trans-3-Hydroxycinnamate. Reaction R06781. No gene is listed for this step.
(4) trans-3-Hydroxycinnamate <=> trans-2,3-Dihydroxycinnamate. trans-3-Hydroxycinnamate + Oxygen + NADH + H+ <=> trans-2,3-Dihydroxycinnamate + H2O + NAD+ (R06787, EC 1.14.13.127). Catalysed by 3-(3-hydroxy-phenyl)propionate hydroxylase: mhpA (KP1_3217).
(5) trans-2,3-Dihydroxycinnamate <=> 2-Hydroxy-6-ketononatrienedioate. trans-2,3-Dihydroxycinnamate + Oxygen <=> 2-Hydroxy-6-ketononatrienedioate (R06788, EC 1.13.11.16). Catalysed by 2,3-dihydroxyphenylpropionate 1,2-dioxygenase: mhpB (KP1_3216).
(6) 2-Hydroxy-6-ketononatrienedioate <=> 2-Hydroxy-2,4-pentadienoate. 2-Hydroxy-6-ketononatrienedioate + H2O <=> 2-Hydroxy-2,4-pentadienoate + Fumarate (R06789, EC 3.7.1.14). Catalysed by 2-hydroxy-6-oxonona-2,4-dienedioate hydrolase: mhpC (KP1_3215).
(7) 2-Hydroxy-2,4-pentadienoate <=> 4-Hydroxy-2-oxopentanoate. 2-Hydroxy-2,4-pentadienoate + H2O <=> 4-Hydroxy-2-oxopentanoate (R02601, EC 4.2.1.80). Catalysed by 2-keto-4-pentenoate hydratase: mhpD (KP1_3214).
(8) 4-Hydroxy-2-oxopentanoate <=> Acetaldehyde. Acetaldehyde + Pyruvate <=> 4-Hydroxy-2-oxopentanoate (R00750, EC 4.1.3.39). Catalysed by 4-hydroxy 2-oxovalerate aldolase: mhpE (KP1_3212).
(9) Acetaldehyde <=> Acetyl-CoA. Acetaldehyde + CoA + NAD+ <=> Acetyl-CoA + NADH + H+ (R00228, EC 1.2.1.10). Catalysed by aldehyde dehydrogenase: eutE (KP1_4039); acetaldehyde dehydrogenase / alcohol dehydrogenase: adhE (KP1_3311); acetaldehyde dehydrogenase: mhpF (KP1_3213).

## Homoprotocatechuate degradation, homoprotocatechuate => 2-oxohept-3-enedioate (module M00533, complete in this genome)
(1) 3,4-Dihydroxyphenylacetate <=> 2-Hydroxy-5-carboxymethylmuconate semialdehyde. 3,4-Dihydroxyphenylacetate + Oxygen <=> 2-Hydroxy-5-carboxymethylmuconate semialdehyde (R03303, EC 1.13.11.15). Catalysed by 3,4-dihydroxyphenylacetate 2,3-dioxygenase: hpaD (KP1_0740).
(2) 2-Hydroxy-5-carboxymethylmuconate semialdehyde <=> 5-Carboxymethyl-2-hydroxymuconate. 2-Hydroxy-5-carboxymethylmuconate semialdehyde + NAD+ + H2O <=> 5-Carboxymethyl-2-hydroxymuconate + NADH + H+ (R04418, EC 1.2.1.60). Catalysed by 5-carboxymethyl-2-hydroxymuconic-semialdehyde dehydrogenase: hpaE (KP1_0741).
(3) 5-Carboxymethyl-2-hydroxymuconate <=> 5-Carboxy-2-oxohept-3-enedioate (R04379, EC 5.3.3.10). Catalysed by 5-carboxymethyl-2-hydroxymuconate isomerase: hpaF (KP1_0739).
(4) 5-Carboxy-2-oxohept-3-enedioate <=> 2-Hydroxyhepta-2,4-dienedioate. 5-Carboxy-2-oxohept-3-enedioate <=> 2-Hydroxyhepta-2,4-dienedioate + CO2 (R04380, EC 4.1.1.68). Catalysed by 5-oxopent-3-ene-1,2,5-tricarboxylate decarboxylase / 2-hydroxyhepta-2,4-diene-1,7-dioate isomerase: hpaG2 (KP1_0742), hpaG1 (KP1_0743).
(5) 2-Hydroxyhepta-2,4-dienedioate <=> 2-Oxohept-3-enedioate. 2-Oxohept-3-enedioate <=> 2-Hydroxyhepta-2,4-dienedioate (R04134, EC 5.3.3.-). Catalysed by 5-oxopent-3-ene-1,2,5-tricarboxylate decarboxylase / 2-hydroxyhepta-2,4-diene-1,7-dioate isomerase: hpaG2, hpaG1.

## Ascorbate degradation, ascorbate => D-xylulose-5P (module M00550, complete in this genome)
(1) Ascorbate <=> L-Ascorbate 6-phosphate. Protein N(pi)-phospho-L-histidine + Ascorbate <=> Protein histidine + L-Ascorbate 6-phosphate (R07671, EC 2.7.1.194). Catalysed by ascorbate PTS system EIIA or EIIAB component: KP1_0055, ptxA (KP1_0462), KP1_1215, KP1_2794; ascorbate PTS system EIIB component: KP1_0051, sgaB (KP1_0461), KP1_1214, KP1_2793; ascorbate PTS system EIIC component: KP1_0052, ulaA (KP1_0460), KP1_1213, KP1_2792.
(2) L-Ascorbate 6-phosphate <=> 3-Dehydro-L-gulonate 6-phosphate. L-Ascorbate 6-phosphate + H2O <=> 3-Dehydro-L-gulonate 6-phosphate (R07677, EC 3.1.1.-). Catalysed by L-ascorbate 6-phosphate lactonase: yjfR (KP1_0458).
(3) 3-Dehydro-L-gulonate 6-phosphate <=> L-Xylulose 5-phosphate. 3-Dehydro-L-gulonate 6-phosphate + H+ <=> L-Xylulose 5-phosphate + CO2 (R07125, EC 4.1.1.85). Catalysed by 3-dehydro-L-gulonate-6-phosphate decarboxylase: sgaH (KP1_0463).
(4) L-Xylulose 5-phosphate <=> L-Ribulose 5-phosphate. L-Ribulose 5-phosphate <=> L-Xylulose 5-phosphate (R03244, EC 5.1.3.22). Catalysed by L-ribulose-5-phosphate 3-epimerase: sgaU (KP1_0464).
(5) L-Ribulose 5-phosphate <=> D-Xylulose 5-phosphate (R05850, EC 5.1.3.4). Catalysed by L-ribulose-5-phosphate 4-epimerase: sgaE (KP1_0465), araD (KP1_0873).

## Galacturonate degradation, bacteria, galacturonate => pyruvate + glyceraldehyde-3P (module M00631, complete in this genome)
(1) D-Galacturonate <=> D-Tagaturonate (R01983, EC 5.3.1.12). Catalysed by glucuronate isomerase: uxaC (KP1_4818).
(2) D-Tagaturonate <=> D-Altronate. D-Altronate + NAD+ <=> D-Tagaturonate + NADH + H+ (R02555, EC 1.1.1.58). Catalysed by tagaturonate reductase: uxaB (KP1_2680).
(3) D-Altronate <=> 2-Dehydro-3-deoxy-D-gluconate. D-Altronate <=> 2-Dehydro-3-deoxy-D-gluconate + H2O (R01540, EC 4.2.1.7). Catalysed by altronate hydrolase: uxaA (KP1_4817).
(4) 2-Dehydro-3-deoxy-D-gluconate <=> 2-Dehydro-3-deoxy-6-phospho-D-gluconate. ATP + 2-Dehydro-3-deoxy-D-gluconate <=> ADP + 2-Dehydro-3-deoxy-6-phospho-D-gluconate (R01541, EC 2.7.1.45). Catalysed by 2-dehydro-3-deoxygluconokinase: kdgK (KP1_5217), KP1_5259.
(5) 2-Dehydro-3-deoxy-6-phospho-D-gluconate <=> Pyruvate + D-Glyceraldehyde 3-phosphate. 2-Dehydro-3-deoxy-6-phospho-D-gluconate <=> D-Glyceraldehyde 3-phosphate + Pyruvate (R05605, EC 4.1.2.14). Catalysed by 2-dehydro-3-deoxyphosphogluconate aldolase / (4S)-4-hydroxy-2-oxoglutarate aldolase: eda (KP1_3494).

## Assimilatory sulfate reduction, sulfate => H2S (module M00176, complete in this genome)
(1) Sulfate <=> Adenylyl sulfate. ATP + Sulfate <=> Diphosphate + Adenylyl sulfate (R00529, EC 2.7.7.4). Catalysed by sulfate adenylyltransferase subunit 1: cysN (KP1_4383); sulfate adenylyltransferase subunit 2: cysD (KP1_4384).
(2) Adenylyl sulfate <=> 3'-Phosphoadenylyl sulfate. ATP + Adenylyl sulfate <=> ADP + 3'-Phosphoadenylyl sulfate (R00509, EC 2.7.1.25). Catalysed by adenylylsulfate kinase: cysC (KP1_4382).
(3) 3'-Phosphoadenylyl sulfate <=> Sulfite. Thioredoxin + 3'-Phosphoadenylyl sulfate <=> Thioredoxin disulfide + Sulfite + Adenosine 3',5'-bisphosphate (R02021, EC 1.8.4.8). Catalysed by phosphoadenosine phosphosulfate reductase: cysH (KP1_4387).
(4) Sulfite <=> Hydrogen sulfide. Hydrogen sulfide + 3 NADP+ + 3 H2O <=> Sulfite + 3 NADPH + 3 H+ (R00858, EC 1.8.1.2). Catalysed by sulfite reductase (NADPH) flavoprotein alpha-component: cysJ (KP1_4389); sulfite reductase (NADPH) hemoprotein beta-component: cysI (KP1_4388).

## Catechol ortho-cleavage, catechol => 3-oxoadipate (module M00568, complete in this genome)
(1) Catechol <=> cis,cis-Muconate. Catechol + Oxygen <=> cis,cis-Muconate (R00817, EC 1.13.11.1). Catalysed by catechol 1,2-dioxygenase: KP1_2939.
(2) cis,cis-Muconate <=> (S)-5-Oxo-2,5-dihydrofuran-2-acetate (R06989, EC 5.5.1.1). Catalysed by muconate cycloisomerase: KP1_2941.
(3) (S)-5-Oxo-2,5-dihydrofuran-2-acetate <=> 2-Oxo-2,3-dihydrofuran-5-acetate (R06990, EC 5.3.3.4). Catalysed by muconolactone D-isomerase: KP1_2940.
(4) 2-Oxo-2,3-dihydrofuran-5-acetate <=> 3-Oxoadipate. 2-Oxo-2,3-dihydrofuran-5-acetate + H2O <=> 3-Oxoadipate (R02991, EC 3.1.1.24). Catalysed by 3-oxoadipate enol-lactonase: KP1_2559.

## Assimilatory nitrate reduction, nitrate => ammonia (module M00531, complete in this genome)
(1) Nitrate <=> Nitrite. Nitrite + Acceptor + H2O <=> Nitrate + Reduced acceptor (R00798, EC 1.7.99.-). Catalysed by nitrate reductase / nitrite oxidoreductase, alpha subunit: narZ (KP1_2946), narG (KP1_3325); nitrate reductase / nitrite oxidoreductase, beta subunit: narY (KP1_2947), narH (KP1_3324); assimilatory nitrate reductase catalytic subunit: KP1_3331; nitrate reductase gamma subunit: narV (KP1_2949), narI (KP1_3322).
(2) Nitrite <=> Ammonia. Ammonia + 3 NAD+ + 2 H2O <=> Nitrite + 3 NADH + 3 H+ (R00787, EC 1.7.1.15, 1.7.1.4). Catalysed by nitrite reductase [NAD(P)H]: KP1_3332; nitrite reductase (NADH) large subunit: nirB (KP1_5082); nitrite reductase (NADH) small subunit: nirD (KP1_5083). Alternatively: Ammonia + 3 NADP+ + 2 H2O <=> Nitrite + 3 NADPH + 3 H+ (R00789, EC 1.7.1.4). Catalysed by nitrite reductase [NAD(P)H]: KP1_3332.

## Phosphate acetyltransferase-acetate kinase pathway, acetyl-CoA => acetate (module M00579, complete in this genome)
(1) Acetyl-CoA <=> Acetyl phosphate. Acetyl-CoA + Orthophosphate <=> CoA + Acetyl phosphate (R00230, EC 2.3.1.8). Catalysed by phosphate acetyltransferase: pta (KP1_3934).
(2) Acetyl phosphate <=> Acetate. ATP + Acetate <=> ADP + Acetyl phosphate (R00315, EC 2.7.2.1). Catalysed by acetate kinase: ackA (KP1_3933).

## CAM (Crassulacean acid metabolism), dark (module M00168, complete in this genome)
(1) Phosphoenolpyruvate + CO2 <=> Oxaloacetate. Orthophosphate + Oxaloacetate <=> H2O + Phosphoenolpyruvate + CO2 (R00345, EC 4.1.1.31). Catalysed by phosphoenolpyruvate carboxylase: ppc (KP1_0108).
(2) Oxaloacetate <=> (S)-Malate. (S)-Malate + NAD+ <=> Oxaloacetate + NADH + H+ (R00342, EC 1.1.1.37). Catalysed by malate dehydrogenase: mdh (KP1_4960).

## Reductive pentose phosphate cycle (Calvin cycle) (module M00165, partly present)
(1) CO2 + D-Ribulose 1,5-bisphosphate <=> 3-Phospho-D-glycerate. Reaction R00024. No gene is listed for this step.
(2) 3-Phospho-D-glycerate <=> 3-Phospho-D-glyceroyl phosphate. ATP + 3-Phospho-D-glycerate <=> ADP + 3-Phospho-D-glyceroyl phosphate (R01512, EC 2.7.2.3). Catalysed by phosphoglycerate kinase: pgk (KP1_4643).
(3) 3-Phospho-D-glyceroyl phosphate <=> D-Glyceraldehyde 3-phosphate. D-Glyceraldehyde 3-phosphate + Orthophosphate + NAD+ <=> 3-Phospho-D-glyceroyl phosphate + NADH + H+ (R01061, EC 1.2.1.12). Catalysed by glyceraldehyde 3-phosphate dehydrogenase (phosphorylating): gapA (KP1_2222), gapA (KP1_2510).
(4) D-Glyceraldehyde 3-phosphate <=> Glycerone phosphate (R01015, EC 5.3.1.1). Catalysed by triosephosphate isomerase (TIM): tpiA (KP1_5362).
(5) D-Glyceraldehyde 3-phosphate + Glycerone phosphate <=> D-Fructose 1,6-bisphosphate. D-Fructose 1,6-bisphosphate <=> Glycerone phosphate + D-Glyceraldehyde 3-phosphate (R01068, EC 4.1.2.13). Catalysed by fructose-bisphosphate aldolase, class II: KP1_0053, KP1_1211, fbaA (KP1_4642); fructose-bisphosphate aldolase, class I: fbaB (KP1_3767).
(6) D-Fructose 1,6-bisphosphate <=> D-Fructose 6-phosphate. D-Fructose 1,6-bisphosphate + H2O <=> D-Fructose 6-phosphate + Orthophosphate (R00762, EC 3.1.3.11). Catalysed by fructose-1,6-bisphosphatase II: glpX (KP1_5358); fructose-1,6-bisphosphatase I: fbp (KP1_0499).
(7) D-Fructose 6-phosphate + D-Glyceraldehyde 3-phosphate <=> D-Erythrose 4-phosphate + D-Xylulose 5-phosphate. Reaction R01067 (KP1_1544, KP1_1545, KP1_1783, KP1_1784, tktA, tktB), as in step 8 of module M00004.
(8) D-Erythrose 4-phosphate + Glycerone phosphate <=> Sedoheptulose 1,7-bisphosphate. Sedoheptulose 1,7-bisphosphate <=> Glycerone phosphate + D-Erythrose 4-phosphate (R01829, EC 4.1.2.13). Catalysed by fructose-bisphosphate aldolase, class II: KP1_0053, KP1_1211, fbaA; fructose-bisphosphate aldolase, class I: fbaB.
(9) From the product of step 7: D-Erythrose 4-phosphate + D-Fructose 6-phosphate <=> Sedoheptulose 7-phosphate + D-Glyceraldehyde 3-phosphate. Reaction R08575 (talB, talA), as in step 7 of module M00004.
(10) From the product of step 8: Sedoheptulose 1,7-bisphosphate <=> Sedoheptulose 7-phosphate. Reaction R01845. No gene is listed for this step.
(11) Sedoheptulose 7-phosphate + D-Glyceraldehyde 3-phosphate <=> D-Ribose 5-phosphate + D-Xylulose 5-phosphate. Reaction R01641 (KP1_1544, KP1_1545, KP1_1783, KP1_1784, tktA, tktB), as in step 6 of module M00004.
(12) D-Ribose 5-phosphate <=> D-Ribulose 5-phosphate. Reaction R01056 (rpiA, KP1_2121), as in step 5 of module M00004.
(13) From the product of step 11: D-Xylulose 5-phosphate <=> D-Ribulose 5-phosphate. Reaction R01529 (rpe), as in step 4 of module M00004.
(14) D-Ribulose 5-phosphate <=> D-Ribulose 1,5-bisphosphate. ATP + D-Ribulose 5-phosphate <=> ADP + D-Ribulose 1,5-bisphosphate (R01523, EC 2.7.1.19). Catalysed by phosphoribulokinase: prkB (KP1_5069).

## Reductive citrate cycle (Arnon-Buchanan cycle) (module M00173, partly present)
(1) Acetyl-CoA <=> Pyruvate. 2 Reduced ferredoxin + Acetyl-CoA + CO2 + 2 H+ <=> 2 Oxidized ferredoxin + Pyruvate + CoA (R01196, EC 1.2.7.1). Catalysed by pyruvate-ferredoxin/flavodoxin oxidoreductase: ydbK (KP1_2455). Alternatively: Pyruvate + CoA + Oxidized flavodoxin <=> Acetyl-CoA + CO2 + Reduced flavodoxin (R10866, EC 1.2.8.1). Catalysed by pyruvate-ferredoxin/flavodoxin oxidoreductase: ydbK.
(2) Pyruvate <=> Phosphoenolpyruvate. ATP + Pyruvate + H2O <=> AMP + Phosphoenolpyruvate + Orthophosphate (R00199, EC 2.7.9.2). Catalysed by pyruvate, water dikinase: ppsA (KP1_3261).
(3) Phosphoenolpyruvate <=> Oxaloacetate. Reaction R00345 (ppc), as in step 1 of module M00168.
(4) Oxaloacetate <=> (S)-Malate. Reaction R00342 (mdh), as in step 2 of module M00168.
(5) (S)-Malate <=> Fumarate. (S)-Malate <=> Fumarate + H2O (R01082, EC 4.2.1.2). Catalysed by fumarate hydratase D: KP1_3227; fumarate hydratase, class I: fumA (KP1_2525), fumB (KP1_2562); fumarate hydratase, class II: fumC (KP1_2526).
(6) Fumarate <=> Succinate. Quinone + Succinate <=> Hydroquinone + Fumarate (R02164, EC 1.3.5.1). Catalysed by succinate dehydrogenase flavoprotein subunit: sdhA (KP1_1685); succinate dehydrogenase iron-sulfur subunit: sdhB (KP1_1686); succinate dehydrogenase cytochrome b subunit: sdhC (KP1_1683); succinate dehydrogenase membrane anchor subunit: sdhD (KP1_1684); succinate dehydrogenase flavoprotein subunit: frdA (KP1_0425); succinate dehydrogenase iron-sulfur subunit: frdB (KP1_0424); succinate dehydrogenase subunit C: frdC (KP1_0423); succinate dehydrogenase subunit D: frdD (KP1_0422).
(7) Succinate <=> Succinyl-CoA. ATP + Succinate + CoA <=> ADP + Orthophosphate + Succinyl-CoA (R00405, EC 6.2.1.5). Catalysed by succinyl-CoA synthetase alpha subunit: sucD (KP1_1690); succinyl-CoA synthetase beta subunit: sucC (KP1_1689).
(8) Succinyl-CoA <=> 2-Oxoglutarate. Reaction R01197. No gene is listed for this step.
(9) 2-Oxoglutarate <=> Isocitrate. Isocitrate + NADP+ <=> 2-Oxoglutarate + CO2 + NADPH + H+ (R00267, EC 1.1.1.42). Catalysed by isocitrate dehydrogenase: icdA (KP1_2146).
(10) Isocitrate <=> cis-Aconitate. Isocitrate <=> cis-Aconitate + H2O (R01900, EC 4.2.1.3). Catalysed by aconitate hydratase: acnA (KP1_2315); aconitate hydratase 2 / 2-methylisocitrate dehydratase: acnB (KP1_0949).
(11) cis-Aconitate <=> Citrate. Citrate <=> cis-Aconitate + H2O (R01325, EC 4.2.1.3). Catalysed by aconitate hydratase: acnA; aconitate hydratase 2 / 2-methylisocitrate dehydratase: acnB.
(12) Citrate <=> (3S)-Citryl-CoA. Reaction R01322. No gene is listed for this step.
(13) (3S)-Citryl-CoA <=> Oxaloacetate + Acetyl-CoA. Reaction R00354. No gene is listed for this step.

## Lysine degradation, bacteria, L-lysine => glutarate => succinate/acetyl-CoA (module M00957, partly present)
(1) L-Lysine <=> 5-Aminopentanamide. Reaction R00449. No gene is listed for this step.
(2) 5-Aminopentanamide <=> 5-Aminopentanoate. Reaction R02273. No gene is listed for this step.
(3) 5-Aminopentanoate <=> 5-Oxopentanoate. Reaction R02274 (gabT), as in step 4 of module M00956.
(4) 5-Oxopentanoate <=> Glutarate. Reaction R02401 (KP1_0725, gabD, KP1_1995), as in step 5 of module M00956.
(5) Glutarate + 2-Oxoglutarate <=> (S)-2-Hydroxyglutarate + Succinate. Reaction R12216 (KP1_1104), as in step 6 of module M00956.
(6) (S)-2-Hydroxyglutarate <=> 2-Oxoglutarate. Reaction R12217 (KP1_1103), as in step 7 of module M00956.
(7) From the product of step 4: Glutarate <=> Glutaryl-CoA. Reaction R13035. No gene is listed for this step.
(8) Glutaryl-CoA <=> Crotonoyl-CoA. Reaction R02488. No gene is listed for this step.
(9) Crotonoyl-CoA <=> (S)-3-Hydroxybutanoyl-CoA. (S)-3-Hydroxybutanoyl-CoA <=> Crotonoyl-CoA + H2O (R03026, EC 4.2.1.17). Catalysed by enoyl-CoA hydratase: paaF; 3-hydroxyacyl-CoA dehydrogenase / enoyl-CoA hydratase / 3-hydroxybutyryl-CoA epimerase: yfcX; 3-hydroxyacyl-CoA dehydrogenase / enoyl-CoA hydratase / 3-hydroxybutyryl-CoA epimerase / enoyl-CoA isomerase: fadB.
(10) (S)-3-Hydroxybutanoyl-CoA <=> Acetoacetyl-CoA. (S)-3-Hydroxybutanoyl-CoA + NAD+ <=> Acetoacetyl-CoA + NADH + H+ (R01975, EC 1.1.1.35). Catalysed by 3-hydroxyacyl-CoA dehydrogenase / enoyl-CoA hydratase / 3-hydroxybutyryl-CoA epimerase: yfcX; 3-hydroxyacyl-CoA dehydrogenase / enoyl-CoA hydratase / 3-hydroxybutyryl-CoA epimerase / enoyl-CoA isomerase: fadB.
(11) Acetoacetyl-CoA <=> Acetyl-CoA. 2 Acetyl-CoA <=> CoA + Acetoacetyl-CoA (R00238, EC 2.3.1.16, 2.3.1.9). Catalysed by acetyl-CoA C-acetyltransferase: KP1_2745, KP1_3131, yqeF (KP1_4545); acetyl-CoA acyltransferase: fadA, yfcY.

## Formaldehyde assimilation, serine pathway (module M00346, partly present)
(1) Glycine <=> L-Serine. 5,10-Methylenetetrahydrofolate + Glycine + H2O <=> Tetrahydrofolate + L-Serine (R00945, EC 2.1.2.1). Catalysed by glycine hydroxymethyltransferase: glyA (KP1_4130).
(2) L-Serine <=> Hydroxypyruvate. Reaction R00588. No gene is listed for this step.
(3) Hydroxypyruvate <=> D-Glycerate. D-Glycerate + NAD+ <=> Hydroxypyruvate + NADH + H+ (R01388, EC 1.1.1.81). Catalysed by glyoxylate/hydroxypyruvate/2-ketogluconate reductase: tkrA (KP1_5261); glyoxylate/hydroxypyruvate reductase: ycdW (KP1_2043), KP1_4239.
(4) D-Glycerate <=> 2-Phospho-D-glycerate. D-Glycerate + ATP <=> 2-Phospho-D-glycerate + ADP (R08572, EC 2.7.1.165). Catalysed by glycerate 2-kinase: glxK (KP1_1369), KP1_2741, garK (KP1_4401), garK (KP1_4838); glycerate 2-kinase: KP1_2293.
(5) 2-Phospho-D-glycerate <=> Phosphoenolpyruvate. 2-Phospho-D-glycerate <=> Phosphoenolpyruvate + H2O (R00658, EC 4.2.1.11). Catalysed by enolase 1/2/3: eno (KP1_4395).
(6) Phosphoenolpyruvate <=> Oxaloacetate. Reaction R00345 (ppc), as in step 1 of module M00168.
(7) Oxaloacetate <=> (S)-Malate. Reaction R00342 (mdh), as in step 2 of module M00168.
(8) (S)-Malate <=> L-Malyl-CoA. Reaction R01256. No gene is listed for this step.
(9) L-Malyl-CoA <=> Glyoxylate. Reaction R00473. No gene is listed for this step.
(10) Glyoxylate <=> Glycine. Reaction R00588. No gene is listed for this step.

## Xylene degradation, xylene => methylbenzoate (module M00537, partly present)
(1) p-Xylene <=> 4-Methylbenzyl alcohol. Reaction R05288. No gene is listed for this step.
(2) 4-Methylbenzyl alcohol <=> p-Tolualdehyde. 4-Methylbenzyl alcohol + NAD+ <=> p-Tolualdehyde + NADH + H+ (R05282, EC 1.1.1.90). Catalysed by aryl-alcohol dehydrogenase: KP1_3012.
(3) p-Tolualdehyde <=> Toluate. p-Tolualdehyde + NADP+ + H2O <=> Toluate + NADPH + H+ (R05289, EC 1.2.1.28). Catalysed by benzaldehyde dehydrogenase (NAD): KP1_2982.
(4) New starting compound: o-Xylene <=> 2-Methylbenzyl alcohol. Reaction R05442. No gene is listed for this step.
